Organism: Homo sapiens
Category: Metabolic

## Description
A triglyceride (TG, triacylglycerol, TAG, or triacylglyceride) is an ester derived from glycerol and three fatty acids. Triglycerides are the main constituents of body fat in humans and other animals, as well as vegetable fat. They are also present in the blood to enable the bidirectional transference of adipose fat and blood glucose from the liver, and are a major component of human skin oils. (Wikipedia) De novo biosynthesis of triglycerides is also known as the phosphatidic acid pathway, and it is mainly associated with the liver and adipose tissue. All membrane-localized enzymes are coloured dark green in the image. First, dihydroxyacetone phosphate (or glycerone phosphate) from glycolysis is used by the cytosolic enzyme glycerol-3-phosphate dehydrogenase [NAD(+)] to synthesize sn-glycerol 3-phosphate. Second, the mitochondrial outer membrane enzyme glycerol-3-phosphate acyltransferase esterifies an acyl-group to the sn-1 position of sn-glycerol 3-phosphate to form 1-acyl-sn-glycerol 3-phosphate (lysophosphatidic acid or LPA). The next three steps are localized to the endoplasmic reticulum membrane. The enzyme 1-acyl-sn-glycerol-3-phosphate acyltransferase converts LPA into phosphatidic acid (1,2-diacyl-sn-glycerol 3-phosphate) by esterifying an acyl-group to the sn-2 position of the glycerol backbone. Next, magnesium-dependent phosphatidate phosphatase catalyzes the conversion of phosphatidic acid into diacylglycerol. Last, the enzyme diacylglycerol O-acyltransferase synthesizes triacylglycerol from diacylglycerol and a fatty acyl-CoA.

## Steps
1. NADH + Dihydroxyacetone phosphate + Hydrogen Ion => NAD + Glycerol 3-phosphate; catalyst: Glycerol-3-phosphate dehydrogenase [NAD(+)], cytoplasmic (GPD1)
2. Heneicosanoyl-CoA + Glycerol 3-phosphate => Coenzyme A + LPA(21:0/0:0); catalyst: Glycerol-3-phosphate acyltransferase 1, mitochondrial (GPAM)
3. LPA(21:0/0:0) + Isodocosanoyl-CoA => Coenzyme A + PA(21:0/i-22:0); catalyst: 1-acyl-sn-glycerol-3-phosphate acyltransferase alpha (AGPAT1)
4. Water + PA(21:0/i-22:0) => DG(21:0/i-22:0/0:0) + Phosphate; catalyst: Phosphatidate phosphatase LPIN1 (LPIN1)
5. Anteisopentacosanoyl-CoA + DG(21:0/i-22:0/0:0) => Coenzyme A + TG(21:0/i-22:0/a-25:0); catalyst: Diacylglycerol O-acyltransferase 1 (DGAT1)

## Linked pathways
Glycolysis via Dihydroxyacetone phosphate

## Proteins
Glycerol-3-phosphate acyltransferase 1, mitochondrial (GPAM, Q9HCL2); Glycerol-3-phosphate dehydrogenase [NAD(+)], cytoplasmic (GPD1, P21695); 1-acyl-sn-glycerol-3-phosphate acyltransferase alpha (AGPAT1, Q99943); Diacylglycerol O-acyltransferase 1 (DGAT1, O75907); Phosphatidate phosphatase LPIN1 (LPIN1, Q14693)

## Metabolites
Anteisopentacosanoyl-CoA; Coenzyme A; DG(21:0/i-22:0/0:0); Dihydroxyacetone phosphate; Glycerol 3-phosphate; Heneicosanoyl-CoA; Hydrogen Ion; Isodocosanoyl-CoA; LPA(21:0/0:0); NAD; NADH; PA(21:0/i-22:0); Phosphate; TG(21:0/i-22:0/a-25:0); Water

## References
PMID 18238778, PMID 21873652, PMID 16214399, PMID 8944226, PMID 24549054, PMID 7772607, PMID 14702039, PMID 17974005

Pathway: De Novo Triacylglycerol Biosynthesis TG(21:0/i-22:0/a-25:0) (SMP0035969, PW036871)